One subsystem of AGORA2 Prevotella baroniae F0067, a genome-scale metabolic model of Prevotella baroniae F0067, version 2.01: 18 reactions and 3 genes.
Reactions are grouped by the subsystem they have in other AGORA2 strains.

- L-alanyl-L-aspartate + H2O ⇌ L-alanine + L-aspartate in the cytoplasm. Hydrolysis of L-alanyl-L-aspartate (EC 3.4.11.23), encoded by HMPREF9135_RS10965 or HMPREF9135_RS00740 or HMPREF9135_RS08195.
- L-alanyl-L-glutamine + H2O ⇌ L-alanine + L-glutamine in the cytoplasm. Hydrolysis of L-alanyl-L-glutamine (EC 3.4.11.23), encoded by HMPREF9135_RS10965 or HMPREF9135_RS00740 or HMPREF9135_RS08195.
- L-alanyl-L-glutamate + H2O ⇌ L-alanine + L-glutamate in the cytoplasm. Hydrolysis of L-alanyl-L-glutamate (EC 3.4.11.23), encoded by HMPREF9135_RS10965 or HMPREF9135_RS08195 or HMPREF9135_RS00740.
- L-alanylglycine + H2O ⇌ L-alanine + Glycine in the cytoplasm. Hydrolysis of L-alanylglycine (EC 3.4.11.23), encoded by HMPREF9135_RS10965 or HMPREF9135_RS08195 or HMPREF9135_RS00740.
- L-alanyl-L-histidine + H2O ⇌ L-alanine + L-histidine in the cytoplasm. Hydrolysis of L-alanyl-L-histidine (EC 3.4.11.23), encoded by HMPREF9135_RS10965 or HMPREF9135_RS00740 or HMPREF9135_RS08195.
- L-alanyl-L-leucine + H2O ⇌ L-alanine + L-leucine in the cytoplasm. Hydrolysis of L-alanyl-L-leucine (EC 3.4.11.23), encoded by HMPREF9135_RS10965 or HMPREF9135_RS00740 or HMPREF9135_RS08195.
- L-alanyl-L-threonine + H2O ⇌ L-alanine + L-threonine in the cytoplasm. Hydrolysis of L-alanyl-L-threonine (EC 3.4.11.23), encoded by HMPREF9135_RS10965 or HMPREF9135_RS08195 or HMPREF9135_RS00740.
- H2O + L-methionyl-L-alanine ⇌ L-alanine + L-methionine in the cytoplasm. Hydrolysis of L-methionyl-L-alanine (EC 3.4.11.23), encoded by HMPREF9135_RS10965 or HMPREF9135_RS08195 or HMPREF9135_RS00740.
- Glycyl-L-methionine + H2O ⇌ Glycine + L-methionine in the cytoplasm. Hydrolysis of Glycyl-L-methionine (EC 3.4.11.23), encoded by HMPREF9135_RS10965 or HMPREF9135_RS00740 or HMPREF9135_RS08195.
- Glycyl-L-asparagine + H2O ⇌ L-asparagine + Glycine in the cytoplasm. Hydrolysis of Glycyl-L-asparagine (EC 3.4.11.23), encoded by HMPREF9135_RS10965 or HMPREF9135_RS00740 or HMPREF9135_RS08195.
- Glycyl-L-aspartate + H2O ⇌ L-aspartate + Glycine in the cytoplasm. Hydrolysis of Glycyl-L-aspartate (EC 3.4.11.23), encoded by HMPREF9135_RS10965 or HMPREF9135_RS00740 or HMPREF9135_RS08195.
- Glycyl-L-glutamine + H2O ⇌ L-glutamine + Glycine in the cytoplasm. Hydrolysis of Glycyl-L-glutamine (EC 3.4.11.23), encoded by HMPREF9135_RS10965 or HMPREF9135_RS08195 or HMPREF9135_RS00740.
- Glycyl-L-glutamate + H2O ⇌ L-glutamate + Glycine in the cytoplasm. Hydrolysis of Glycyl-L-glutamate (EC 3.4.11.23), encoded by HMPREF9135_RS10965 or HMPREF9135_RS00740 or HMPREF9135_RS08195.
- Glycylleucine + H2O ⇌ Glycine + L-leucine in the cytoplasm. Hydrolysis of Glycylleucine (EC 3.4.11.2), encoded by HMPREF9135_RS10965 or HMPREF9135_RS00740 or HMPREF9135_RS08195.
- Glycylphenylalanine + H2O ⇌ Glycine + L-phenylalanine in the cytoplasm. Hydrolysis of Glycylphenylalanine (EC 3.4.11.2), encoded by HMPREF9135_RS10965 or HMPREF9135_RS00740 or HMPREF9135_RS08195.
- Glycylproline + H2O ⇌ Glycine + L-proline in the cytoplasm. Hydrolysis of Prolylglycine (EC 3.4.13.18), encoded by HMPREF9135_RS10965 or HMPREF9135_RS00740 or HMPREF9135_RS08195.
- Glycyl-L-tyrosine + H2O ⇌ Glycine + L-tyrosine in the cytoplasm. Hydrolysis of Glycyl-L-tyrosine (EC 3.4.11.23), encoded by HMPREF9135_RS10965 or HMPREF9135_RS00740 or HMPREF9135_RS08195.
- Gly-Cys + H2O → L-cysteine + Glycine in the cytoplasm. Gly-Cys aminopeptidase, encoded by HMPREF9135_RS10965 or HMPREF9135_RS08195 or HMPREF9135_RS00740.

Genes: HMPREF9135_RS10965, HMPREF9135_RS00740, HMPREF9135_RS08195

Subsystem: Peptide metabolism